CL_bin_8_pep (JianfengLiu1/Biohydrogen_GEMs_iMeta): Amino Acid Metabolism
Organism: an organism or community that the file does not name
27 reactions and 5 genes.
The model file names no subsystems; reactions are grouped by the subsystem or pathway that their identifiers have in BiGG, VMH, KEGG or MetaCyc, so a group may be only a fragment of its pathway.

1. O3-Acetyl-L-serine acetate-lyase (adding hydrogen sulfide) (ACSERHS)
   O-Acetyl-L-serine + Reduced thioredoxin + Thiosulfate -> Acetate + L-Cysteine + Sulfite + Oxidized thioredoxin + H+  (cytosol)
   Genes: CL_bin_8_GM000662

2. Gly-Cys aminopeptidase (GLYCYSAP)
   Gly-Cys + H2O <-> L-Cysteine + Glycine + H+  (cytosol)
   Genes: CL_bin_8_GM001019

3. Aminopeptidase (AMPEP1)
   Gly asn L + H2O <-> L-Asparagine + Glycine  (cytosol)
   Genes: CL_bin_8_GM001019

4. Aminopeptidase (AMPEP10)
   Gly asp L + H2O <-> L-Aspartate + Glycine  (cytosol)
   Genes: CL_bin_8_GM001019

5. Aminopeptidase (AMPEP13)
   Ala L asp L + H2O <-> L-Alanine + L-Aspartate  (cytosol)
   Genes: CL_bin_8_GM001019

6. Aminopeptidase (AMPEP12)
   Ala-Gln + H2O <-> L-Alanine + L-Glutamine  (cytosol)
   Genes: CL_bin_8_GM001019

7. Aminopeptidase (AMPEP14)
   H2O + H+ + Met L ala L C8H16N2O3S <-> L-Alanine + L-Methionine  (cytosol)
   Genes: CL_bin_8_GM001019

8. Aminopeptidase (AMPEP2)
   Ala-L-Thr-L + H2O <-> L-Alanine + L-Threonine  (cytosol)
   Genes: CL_bin_8_GM001019

9. Aminopeptidase (AMPEP4)
   L-alanylglycine + H2O <-> L-Alanine + Glycine  (cytosol)
   Genes: CL_bin_8_GM001019

10. Aminopeptidase (AMPEP5)
   Ala L glu L + H2O <-> L-Alanine + L-Glutamate  (cytosol)
   Genes: CL_bin_8_GM001019

11. Aminopeptidase (AMPEP6)
   Ala-Leu + H2O <-> L-Alanine + L-Leucine  (cytosol)
   Genes: CL_bin_8_GM001019

12. Aminopeptidase (AMPEP7)
   Ala-His + H2O <-> L-Alanine + L-Histidine  (cytosol)
   Genes: CL_bin_8_GM001019

13. Gly-Leu aminopeptidase (GLYLEUAP)
   Gly-Leu + H2O <-> Glycine + L-Leucine + H+  (cytosol)
   Genes: CL_bin_8_GM001019

14. Aminopeptidase (AMPEP3)
   Gly-Gln + H2O <-> L-Glutamine + Glycine  (cytosol)
   Genes: CL_bin_8_GM001019

15. Aminopeptidase (AMPEP8)
   Gly glu L + H2O <-> L-Glutamate + Glycine  (cytosol)
   Genes: CL_bin_8_GM001019

16. Aminopeptidase (AMPEP9)
   Gly-Met + H2O <-> Glycine + L-Methionine  (cytosol)
   Genes: CL_bin_8_GM001019

17. Gly-Phe aminopeptidase (GLYPHEAP)
   Gly-Phe + H2O <-> Glycine + L-Phenylalanine + H+  (cytosol)
   Genes: CL_bin_8_GM001019

18. Gly-Try aminopeptidase (GLYTYRAP)
   Gly-Tyr + H2O <-> Glycine + L-Tyrosine + H+  (cytosol)
   Genes: CL_bin_8_GM001019

19. Argininosuccinate synthase, reversible (ARGSS2)
   L-Aspartate + ATP + L-Citrulline -> AMP + N(omega)-(L-Arginino)succinate + Diphosphate + H+  (cytosol)
   Genes: CL_bin_8_GM001624

20. Aminopeptidase (AMPEP11)
   Gly pro L C7H12N2O3 + H2O -> Glycine + H+ + L-Proline  (cytosol)
   Genes: CL_bin_8_GM001019

21. Aminopeptidase (AMPEP15)
   H2O + Proline-histidine-glutamine tripeptide -> L-Glutamate + L-Histidine + L-Proline  (cytosol)
   Genes: CL_bin_8_GM001019

22. Aminopeptidase (AMPEP16)
   H2O + Lysine-glutamine-glycine tripeptide -> L-Glutamate + Glycine + L-Lysine  (cytosol)
   Genes: CL_bin_8_GM001019

23. Aminopeptidase (AMPEP17)
   Glycine-glycine-glutamine tripeptide + H2O -> L-Glutamine + 2 Glycine  (cytosol)
   Genes: CL_bin_8_GM001019

24. Aminopeptidase (AMPEP18)
   H2O + Serine-glutamine-glycine tripeptide -> L-Glutamate + Glycine + L-Serine  (cytosol)
   Genes: CL_bin_8_GM001019

25. 5-methyltetrahydropteroyltriglutamate methyltransferase (MHPGLUT2)
   S-Adenosyl-L-homocysteine + H+ + 5 Methyltetrahydropteroyltri L glutamate C25H36N8O12 <-> S-Adenosyl-L-methionine + Tetrahydropteroyltri L glutamate C24H34N8O12  (cytosol)

26. Ornithine cyclodeaminase (ORNCD_2)
   Ornithine -> Ammonium + L-Proline  (cytosol)
   Genes: CL_bin_8_GM000822

27. Threonine synthase (THRS_2)
   H2O + O-Phospho-L-homoserine -> Phosphate + L-Threonine  (cytosol)
   Genes: CL_bin_8_GM001175

Genes: CL_bin_8_GM000662, CL_bin_8_GM001019, CL_bin_8_GM001624, CL_bin_8_GM000822, CL_bin_8_GM001175